Transport [erm, er] in Saccharomyces cerevisiae S288C
Subsystem of The Consensus Genome-Scale Metabolic Model of Yeast (hongzhonglu/digital_cell_course), a genome-scale metabolic model of Saccharomyces cerevisiae S288C. It holds 4 reactions.

reaction | equation | compartment | EC | gene rule | PMID
lignoceric acid transport, ER membrane-ER | lignoceric acid [endoplasmic reticulum membrane] <-> lignoceric acid [endoplasmic reticulum] | several | - | - | -
cerotic acid transport, ER membrane-ER | cerotic acid [endoplasmic reticulum membrane] <-> cerotic acid [endoplasmic reticulum] | several | - | - | -
ergosterol transport, ER-ER membrane | ergosterol [endoplasmic reticulum] <-> ergosterol [endoplasmic reticulum membrane] | several | - | - | -
phosphate transport, ER-ER membrane | phosphate [endoplasmic reticulum] -> phosphate [endoplasmic reticulum membrane] | several | - | - | -